Model Exported from COBRA Toolbox (emilpaulitz/PCM): MetaCyc:adenosine deoxyribonucleotides de novo biosynthesis I
Organism: Arabidopsis thaliana
4 reactions and 4 genes.

- Adenosine 5-triphosphate + dADP + 0.00342846 prot_O49203 → Adenosine 5-diphosphate + dATP in the chloroplast. ATP:dADP phosphotransferase (EC 2.7.4.6), encoded by NDPK3 [At4g11010].
- Adenosine 5-triphosphate + dADP + 0.00692779 prot_F4JPD8 → Adenosine 5-diphosphate + dATP in the chloroplast. ATP:dADP phosphotransferase (EC 2.7.4.6), encoded by AT4G23895 [At4g23895].
- Adenosine 5-triphosphate + dADP + 0.00343365 prot_Q8LAH8 → Adenosine 5-diphosphate + dATP in the chloroplast. ATP:dADP phosphotransferase (EC 2.7.4.6), encoded by AT4G23900 [At4g23900].
- Adenosine 5-triphosphate + dADP + 0.00340394 prot_O64903 → Adenosine 5-diphosphate + dATP in the chloroplast. ATP:dADP phosphotransferase (EC 2.7.4.6), encoded by NDPK2 [At5g63310].

Genes: NDPK3, AT4G23895, AT4G23900, NDPK2